The Consensus Genome-Scale Metabolic Model of Yeast (hongzhonglu/yeast_GEM_multi_omics_analysis): Propanoate metabolism
Organism: Saccharomyces cerevisiae S288C
23 reactions and 22 genes.

1. 4-aminobutyrate transaminase (r_0068), EC 2.6.1.19
   2-oxoglutarate + gamma-aminobutyrate -> L-glutamate + succinic semialdehyde  (cytoplasm)
   Genes: UGA1
   KEGG R01648

2. acetyl-CoA synthetase (r_0112), EC 6.2.1.1
   acetate + ATP + CoA -> acetyl-CoA + AMP + diphosphate  (cytoplasm)
   Genes: ACS1 or ACS2
   KEGG R00235

3. acetyl-CoA C-acetyltransferase (r_0103), EC 2.3.1.9
   2 acetyl-CoA <-> acetoacetyl-CoA + CoA  (cytoplasm)
   Genes: ERG10

4. acetyl-CoA carboxylase, reaction (r_0109), EC 6.3.4.14
   acetyl-CoA + ATP + bicarbonate -> ADP + H+ + malonyl-CoA + phosphate  (cytoplasm)
   Genes: BPL1 and ACC1
   KEGG R00742

5. acetyl-CoA synthetase (r_0113), EC 6.2.1.1
   acetate + ATP + CoA -> acetyl-CoA + AMP + diphosphate  (mitochondrion)
   Genes: ACS1
   KEGG R00235

6. acetyl-CoA C-acetyltransferase (r_0104), EC 2.3.1.9
   2 acetyl-CoA <-> acetoacetyl-CoA + CoA  (mitochondrion)
   Genes: ERG10

7. acetyl-Coa carboxylase (r_0108), EC 6.3.4.14, 6.4.1.2
   acetyl-CoA + ATP + bicarbonate -> ADP + H+ + malonyl-CoA + phosphate  (mitochondrion)
   Genes: HFA1
   KEGG R00742

8. acetyl-CoA synthetase nuclear (r_0114), EC 6.2.1.1
   acetate + ATP + CoA -> acetyl-CoA + AMP + diphosphate  (nucleus)
   Genes: ACS2
   KEGG R00235

9. aconitase (r_0117), EC 4.2.1.79
   2-methylcitrate <-> (2S,3R)-3-hydroxybutane-1,2,3-tricarboxylic acid  (mitochondrion)
   Genes: PDH1

10. glycine cleavage system (r_0501), EC 1.4.4.2, 1.8.1.4, 2.1.2.10
   L-glycine + NAD + THF -> 5,10-methylenetetrahydrofolate + ammonium + CO2 + NADH  (mitochondrion)
   Genes: GCV3 and GCV1 and LPD1 and GCV2

11. itaconate-CoA ligase (ADP-forming) (r_0668), EC 6.2.1.5
   ATP + CoA + itaconate <-> ADP + itaconyl-CoA + phosphate  (mitochondrion)
   Genes: LSC2 and LSC1
   KEGG R02404

12. L-lactaldehyde:NADP+ 1-oxidoreductase (r_0688), EC 1.1.1.-, 1.1.1.21, 1.1.1.265, 1.1.1.283
   H+ + methylglyoxal + NADPH -> (S)-lactaldehyde + NADP(+)  (cytoplasm)
   Genes: GRE3 or GRE2
   KEGG R02260

13. pyruvate dehydrogenase (r_0961), EC 1.2.4.1, 1.8.1.4, 2.3.1.12
   CoA + NAD + pyruvate -> acetyl-CoA + CO2 + NADH  (mitochondrion)
   Genes: PDB1 and PDA1 and LPD1 and PDX1 and LAT1
   KEGG R00209

14. tetrahydrofolate aminomethyltransferase (r_1030), EC 1.4.4.2, 1.8.1.4, 2.1.2.10
   5,10-methenyl-THF + H2O -> 5-formyltetrahydrofolic acid + H+  (mitochondrion)
   Genes: GCV3 and GCV1 and LPD1 and GCV2

15. glycine-cleavage complex (lipoamide) (r_0504), EC 1.4.4.2, 1.8.1.4, 2.1.2.10
   H+ + L-glycine + lipoamide -> CO2 + S(8)-aminomethyldihydrolipoamide  (mitochondrion)
   Genes: GCV3 and GCV1 and LPD1 and GCV2

16. glycine-cleavage system (lipoamide) (r_0509), EC 1.4.4.2, 1.8.1.4, 2.1.2.10
   S(8)-aminomethyldihydrolipoamide + THF -> 5,10-methylenetetrahydrofolate + ammonium + dihydrolipoamide  (mitochondrion)
   Genes: GCV3 and GCV1 and LPD1 and GCV2

17. glycine-cleavage complex (lipoamide) (r_0505), EC 1.2.4.2, 1.4.4.2, 1.8.1.4, 2.1.2.10, 2.3.1.61
   dihydrolipoamide + NAD -> H+ + lipoamide + NADH  (mitochondrion)
   Genes: (GCV3 and GCV1 and LPD1 and GCV2) or (KGD2 and LPD1 and KGD1)
   KEGG R01698

18. oxoglutarate dehydrogenase (lipoamide) (r_0832), EC 1.2.4.2, 1.8.1.4, 2.3.1.61
   2-oxoglutarate + H+ + lipoamide -> CO2 + S(8)-succinyldihydrolipoamide  (mitochondrion)
   Genes: KGD2 and LPD1 and KGD1

19. oxoglutarate dehydrogenase (dihydrolipoamide S-succinyltransferase) (r_0831), EC 1.2.4.2, 1.8.1.4, 2.3.1.61
   CoA + S(8)-succinyldihydrolipoamide -> dihydrolipoamide + succinyl-CoA  (mitochondrion)
   Genes: KGD2 and LPD1 and KGD1

20. succinate-CoA ligase (ADP-forming) (r_1022), EC 6.2.1.5
   ADP + phosphate + succinyl-CoA -> ATP + CoA + succinate  (mitochondrion)
   Genes: LSC2 and LSC1
   KEGG R00405

21. glycine-cleavage complex (lipoylprotein) (r_0506), EC 1.4.4.2, 1.8.1.4, 2.1.2.10
   H+ + L-glycine + lipoylprotein -> CO2 + S(8)-aminomethyldihydrolipoylprotein  (mitochondrion)
   Genes: GCV3 and GCV1 and LPD1 and GCV2
   KEGG R03425

22. glycine-cleavage complex (lipoylprotein) (r_0507), EC 1.4.4.2, 1.8.1.4, 2.1.2.10
   S(8)-aminomethyldihydrolipoylprotein + THF -> 5,10-methylenetetrahydrofolate + ammonium + dihydrolipoylprotein  (mitochondrion)
   Genes: GCV3 and GCV1 and LPD1 and GCV2

23. glycine-cleavage complex (lipoylprotein) (r_0508), EC 1.4.4.2, 1.8.1.4, 2.1.2.10
   dihydrolipoylprotein + NAD -> H+ + lipoylprotein + NADH  (mitochondrion)
   Genes: GCV3 and GCV1 and LPD1 and GCV2
   KEGG R03815